superpathway of fermentation (Chlamydomonas reinhardtii) in an organism or community that the file does not name
Subsystem of Generated by homology with MetaCyc database (JunGeng/Microbiota-D3), a genome-scale metabolic model of an organism or community that the file does not name. It holds 3 reactions and 3 genes.

1. D-lactate dehydrogenase (DLACTDEHYDROGNAD-RXN), EC 1.1.1.28
   NADH + H+ + pyruvate => (R)-lactate + NAD+  (system)
   Genes: WP_012738455.1
   Rhea 16371; KEGG R00704

2. acetate kinase (ACETATEKIN-RXN), EC 2.7.2.1
   acetate + ATP <=> acetyl phosphate + ADP  (system)
   Genes: WP_022098628.1
   Rhea 11355; KEGG R00315

3. phosphate acetyltransferase;phosphotransacetylase (PHOSACETYLTRANS-RXN), EC 2.3.1.8
   acetyl-CoA + phosphate <=> acetyl phosphate + CoA  (system)
   Genes: WP_012739301.1
   Rhea 19524; KEGG R00230

Genes: WP_012738455.1, WP_022098628.1, WP_012739301.1